S86_minglc_871_04-11-2021 (andreas-wagner-uzh/community-assembly-2022): Glycerophospholipid metabolism
Organism: an organism or community that the file does not name
3 reactions.
The model file names no subsystems; reactions are grouped by the subsystem or pathway that their identifiers have in BiGG, VMH, KEGG or MetaCyc, so a group may be only a fragment of its pathway.

- O2 + Glycerol-3-phosphate ⇌ H2O2 + Glycerone-phosphate in the cytosol. sn-Glycerol-3-phosphate:oxygen 2-oxidoreductase, no gene assigned.
- NADP + DL-Glyceryl 1-phosphate ⇌ NADPH + H+ + Glycerone-phosphate in the cytosol. AraM, no gene assigned.
- etha ⇌ NH3 + Acetaldehyde in the cytosol. Ethanolamine ammonia-lyase, no gene assigned.